One subsystem of acAMD-5_SEED_model (celawson87/reverseEcology), a genome-scale metabolic model of an organism or community that the file does not name: 3 reactions and 3 genes.
The model file names no subsystems; reactions are grouped by the subsystem or pathway that their identifiers have in BiGG, VMH, KEGG or MetaCyc, so a group may be only a fragment of its pathway.

1. L-Glutamate racemase, EC 5.1.1.3
   L-Glutamate ⇌ D-Glutamate  (cytosol_0)
   Genes: kb|g.261693.CDS.679

2. UDP-N-acetylmuramoyl-L-alanine:D-glutamate ligase(ADP-forming), EC 6.3.2.9
   UDP-N-acetylmuramoyl-L-alanine + D-Glutamate + ATP → H+ + Phosphate + UDP-N-acetylmuramoyl-L-alanyl-D-glutamate + ADP  (cytosol_0)
   Genes: kb|g.261693.CDS.225

3. UDP-N-acetylmuramate:L-alanine ligase (ADP-forming), EC 6.3.2.8
   UDP-MurNAc + ATP + L-Alanine → UDP-N-acetylmuramoyl-L-alanine + H+ + Phosphate + ADP  (cytosol_0)
   Genes: kb|g.261693.CDS.229

Subsystem: D-Glutamine and D-glutamate metabolism